Anaplerotic Reactions in an organism or community that the file does not name
Subsystem of SRR9274780.asm1 (Gibbons-Lab/2021_microbiome_course_data), a genome-scale metabolic model of an organism or community that the file does not name. It holds 5 reactions and 6 genes.
The model file names no subsystems; reactions are grouped by the subsystem or pathway that their identifiers have in BiGG, VMH, KEGG or MetaCyc, so a group may be only a fragment of its pathway.

- L-Malate + NAD+ → CO2 + NADH + Pyruvate in the cytosol. Malic enzyme (NAD) (EC 1.1.1.38, 1.1.1.39), encoded by k141_11_18.
- L-Malate + NADP+ → CO2 + NADPH + Pyruvate in the cytosol. Malic enzyme (NADP) (EC 1.1.1.40), encoded by k141_11_18.
- H2O + Diphosphate → H+ + 2 Phosphate in the cytosol. Inorganic diphosphatase (EC 3.6.1.1), encoded by k141_126_113 or k141_29_235 or k141_49_38 or k141_74_90.
- H2O + Inorganic triphosphate → H+ + Phosphate + Diphosphate in the cytosol. Inorganic triphosphatase (EC 3.6.1.25), encoded by k141_29_235 or k141_49_38.
- ATP + Oxaloacetate → ADP + CO2 + Phosphoenolpyruvate in the cytosol. Phosphoenolpyruvate carboxykinase (EC 4.1.1.49), encoded by k141_63_95.

Genes: k141_11_18, k141_126_113, k141_29_235, k141_49_38, k141_74_90, k141_63_95